Path2Models BMID000000141601: Taurine and hypotaurine metabolism
Organism: Fluviicola taffensis (strain DSM 16823 / RW262 / RW262)
4 reactions and 9 genes.
The model assigns no subsystems; reactions are grouped by the KEGG pathway of their KEGG reaction, so a group may be only a fragment of its pathway. Arrows are two-way because the pipeline did not curate directions.

1. L-Alanine:NAD+ oxidoreductase (deaminating) (MNXR621_i), EC 1.4.1.1
   H2O + L-alanine zwitterion + NAD(+) <-> H(+) + NADH(2-) + NH4(+) + pyruvate  (intracellular)
   Genes: Fluta_2594 or MetaCyc_GHMH_2636_MONOMER
   KEGG R00396

2. L-glutamate:NAD+ oxidoreductase (deaminating) (MNXR32818_i), EC 1.4.1.2, 1.4.1.3, 1.4.1.4
   H2O + NAD(+) + L-glutamate <-> H(+) + NADH(2-) + NH4(+) + 2-oxoglutarate  (intracellular)
   Genes: Fluta_1134 or Fluta_0513 or Fluta_0625 or Fluta_2362 or Fluta_3931
   KEGG R00243

3. ATP:acetate phosphotransferase (MNXR390_i), EC 2.7.2.1, 2.7.2.15
   acetyl phosphate(2-) + ADP <-> acetate + ATP  (intracellular)
   Genes: MetaCyc_GHMH_1209_MONOMER
   KEGG R00315

4. acetyl-CoA:phosphate acetyltransferase (MNXR4502_i), EC 2.3.1.8
   CoA + acetyl phosphate(2-) <-> acetyl-CoA(4-) + phosphate  (intracellular)
   Genes: MetaCyc_GHMH_1861_MONOMER
   KEGG R00230

Genes: Fluta_2594, MetaCyc_GHMH_2636_MONOMER, Fluta_1134, Fluta_0513, Fluta_0625, Fluta_2362, Fluta_3931, MetaCyc_GHMH_1209_MONOMER, MetaCyc_GHMH_1861_MONOMER